iECOK1_1307 (pascalaldo/bigg_models_data): Cofactor and Prosthetic Group Biosynthesis (part 2 of 2)
Organism: an organism or community that the file does not name
228 reactions and 179 genes.
The model file names no subsystems; reactions are grouped by the subsystem or pathway that their identifiers have in BiGG, VMH, KEGG or MetaCyc, so a group may be only a fragment of its pathway.

reaction | equation | compartment | EC | gene rule | PMID
UPPDC1: uroporphyrinogen decarboxylase (uroporphyrinogen III) | 4 H+ + Uroporphyrinogen III -> 4 CO2 + Coproporphyrinogen III | cytosol | 4.1.1.37 | ECOK1_4473 | -
CPPPGO: coproporphyrinogen oxidase (O2 required) | Coproporphyrinogen III + 2 H+ + O2 -> 2 CO2 + 2 H2O + Protoporphyrinogen IX | cytosol | 1.3.3.3 | ECOK1_2751 | -
PPPGO: protoporphyrinogen oxidase (aerobic) | 1.5 O2 + Protoporphyrinogen IX -> 3 H2O + Protoporphyrin | cytosol | 1.3.3.4 | ECOK1_4319 | -
PPPGO3: protoporphyrinogen oxidase (anaerobic) | 3 Fumarate + Protoporphyrinogen IX -> Protoporphyrin + 3 Succinate | cytosol | 1.3.3.4 | ECOK1_4319 | -
CPPPGO2: Oxygen Independent coproporphyrinogen-III oxidase | 2 S-Adenosyl-L-methionine + Coproporphyrinogen III -> 2 CO2 + 2 5'-Deoxyadenosine + 2 L-Methionine + Protoporphyrinogen IX | cytosol | 1.3.98.3, 1.3.99.22 | ECOK1_4338 | -
OHPBAT: O-Phospho-4-hydroxy-L-threonine:2-oxoglutarate aminotransferase | L-Glutamate + 2-Oxo-3-hydroxy-4-phosphobutanoate <-> 2-Oxoglutarate + O-Phospho-4-hydroxy-L-threonine | cytosol | 2.6.1.52 | ECOK1_0974 | -
SEPHCHCS: 2-succinyl-5-enolpyruvyl-6-hydroxy-3-cyclohexene-1-carboxylate synthase | 2-Oxoglutarate + H+ + Isochorismate -> 2-succinyl-5-enolpyruvyl-6-hydroxy-3-cyclohexene-1-carboxylate + CO2 | cytosol | 2.2.1.9 | ECOK1_2501 | -
SHCHCS3: 2-succinyl-6-hydroxy-2,4-cyclohexadiene 1-carboxylate synthase | 2-succinyl-5-enolpyruvyl-6-hydroxy-3-cyclohexene-1-carboxylate -> 2-Succinyl-6-hydroxy-2,4-cyclohexadiene-1-carboxylate + Pyruvate | cytosol | 4.2.99.20 | ECOK1_2500 | -
SUCBZS: O-succinylbenzoate-CoA synthase | 2-Succinyl-6-hydroxy-2,4-cyclohexadiene-1-carboxylate -> H2O + o-Succinylbenzoate | cytosol | 4.2.1.113 | ECOK1_2498 | -
SUCBZL: o-succinylbenzoate-CoA ligase | ATP + CoA + o-Succinylbenzoate -> AMP + Diphosphate + O-Succinylbenzoyl-CoA | cytosol | 6.2.1.26 | ECOK1_2497 | -
DHNCOAS: 1,4-dihydroxy-2-napthoyl-CoA synthase | H+ + O-Succinylbenzoyl-CoA -> 1,4-dihydroxy-2-napthoyl-CoA + H2O | cytosol | - | ECOK1_2499 | -
DHNCOAT: 1,4-dihydroxy-2-napthoyl-CoA thioesterase | 1,4-dihydroxy-2-napthoyl-CoA + H2O -> CoA + 1,4-Dihydroxy-2-naphthoate + H+ | cytosol | - | ECOK1_0736 | -
NPHS: naphthoate synthase | O-Succinylbenzoyl-CoA -> CoA + 1,4-Dihydroxy-2-naphthoate | cytosol | 4.1.3.36 | ECOK1_2499 | -
4HTHRS: 4-Hydroxy-L-threonine synthase | H2O + O-Phospho-4-hydroxy-L-threonine -> 4-Hydroxy-L-threonine + Phosphate | cytosol | 4.2.3, 4.2.3.1 | ECOK1_0004 | -
4HTHRK: 4-Hydroxy-L-threonine kinase | 4-Hydroxy-L-threonine + ATP -> ADP + H+ + O-Phospho-4-hydroxy-L-threonine | cytosol | 2.7.1 | ECOK1_0003 | -
AMPMS2: 4-amino-2-methyl-5-phosphomethylpyrimidine synthetase | 5-amino-1-(5-phospho-D-ribosyl)imidazole + H2O + NAD+ -> 4-Amino-2-methyl-5-phosphomethylpyrimidine + 2 Formate + 3 H+ + NADH | cytosol | - | ECOK1_4470 | -
PMPK: phosphomethylpyrimidine kinase | 4-Amino-2-methyl-5-phosphomethylpyrimidine + ATP -> 2-Methyl-4-amino-5-hydroxymethylpyrimidine diphosphate + ADP | cytosol | 2.7.4.7 | ECOK1_2333 | -
2MAHMP: 2-Methyl-4-amino-5-hydroxymethylpyrimidine diphosphatase | 2-Methyl-4-amino-5-hydroxymethylpyrimidine diphosphate + H2O -> 4-Amino-2-methyl-5-phosphomethylpyrimidine + H+ + Phosphate | cytosol | - | ECOK1_0428 or ECOK1_1242 | -
ASP1DC: aspartate 1-decarboxylase | L-Aspartate + H+ -> beta-Alanine + CO2 | cytosol | 4.1.1.11, 4.1.1.15 | ECOK1_0133 | -
PANTS: pantothenate synthase | beta-Alanine + ATP + (R)-Pantoate -> AMP + H+ + (R)-Pantothenate + Diphosphate | cytosol | 6.3.2.1 | ECOK1_0135 | -
PNTK: pantothenate kinase | ATP + (R)-Pantothenate -> D-4'-Phosphopantothenate + ADP + H+ | cytosol | 2.7.1.33 | ECOK1_4450 | -
PPNCL2: phosphopantothenate-cysteine ligase | D-4'-Phosphopantothenate + CTP + L-Cysteine -> N-((R)-4-Phosphopantothenoyl)-L-cysteine + CMP + H+ + Diphosphate | cytosol | 6.3.2.5 | ECOK1_4080 | -
PPCDC: phosphopantothenoylcysteine decarboxylase | N-((R)-4-Phosphopantothenoyl)-L-cysteine + H+ -> CO2 + Pantetheine 4'-phosphate | cytosol | 4.1.1.36 | ECOK1_4080 | -
PTPATi: pantetheine-phosphate adenylyltransferase | ATP + H+ + Pantetheine 4'-phosphate -> Dephospho-CoA + Diphosphate | cytosol | 2.7.7.3 | ECOK1_4075 | -
DPCOAK: dephospho-CoA kinase | ATP + Dephospho-CoA -> ADP + CoA + H+ | cytosol | 2.7.1.24 | ECOK1_0103 | -
TPRDCOAS: triphosphoribosyl-dephospho-CoA synthase | ATP + Dephospho-CoA -> 2'-(5''-triphosphoribosyl)-3'-dephospho-CoA + Adenine | cytosol | 2.4.2.52 | ECOK1_0624 | -
ASPO3: L-aspartate oxidase | L-Aspartate + Ubiquinone-8 -> H+ + Iminoaspartate + Ubiquinol-8 | cytosol | - | ECOK1_2919 | -
QULNS: quinolinate synthase | Dihydroxyacetone phosphate + Iminoaspartate -> 2 H2O + Phosphate + Quinolinate | cytosol | 2.5.1.72 | ECOK1_0750 | -
NNDPR: nicotinate-nucleotide diphosphorylase (carboxylating) | 2 H+ + 5-Phospho-alpha-D-ribose 1-diphosphate + Quinolinate -> CO2 + Nicotinate D-ribonucleotide + Diphosphate | cytosol | 2.4.2.19 | ECOK1_0108 | -
NNDMBRT: Nicotinate-nucleotide dimethylbenzimidazole phosphoribosyltransferase | 5,6-Dimethylbenzimidazole + Nicotinate D-ribonucleotide -> N1-(5-Phospho-alpha-D-ribosyl)-5,6-dimethylbenzimidazole + H+ + Nicotinate | cytosol | 2.4.2.21 | ECOK1_2190 | -
RZ5PP: alpha-ribazole 5-phosphate phosphatase | N1-(5-Phospho-alpha-D-ribosyl)-5,6-dimethylbenzimidazole + H2O -> Phosphate + N1-(alpha-D-ribosyl)-5,6-dimethylbenzimidazole | cytosol | 3.1.3.73 | ECOK1_0648 | -
ADOCBLS: Adenosylcobalamin 5'-phosphate synthase | Adenosine-GDP-cobinamide + N1-(alpha-D-ribosyl)-5,6-dimethylbenzimidazole -> Adenosylcobalamin + GMP + H+ | cytosol | 2.7.8.26 | ECOK1_2191 | -
CBLAT: cob(I)alamin adenosyltransferase | ATP + Cob(I)alamin + H+ <-> Adenosylcobalamin + Inorganic triphosphate | cytosol | 2.5.1.17 | ECOK1_1483 | -
CBIAT: Cobinamide adenyltransferase | ATP + Cobinamide + H+ <-> Adenosyl cobinamide + Inorganic triphosphate | cytosol | 2.5.1.17 | ECOK1_1483 | -
ADOCBIK: Adenosyl cobinamide kinase | Adenosyl cobinamide + ATP -> Adenosyl cobinamide phosphate + ADP + H+ | cytosol | 2.7.1.156 | ECOK1_2192 | -
ACBIPGT: Adenosyl cobinamide phosphate guanyltransferase | Adenosyl cobinamide phosphate + GTP + H+ -> Adenosine-GDP-cobinamide + Diphosphate | cytosol | 2.7.7.62 | ECOK1_2192 | -
ADOCBLPS: Adenosylcobalamin phosphate synthase | N1-(5-Phospho-alpha-D-ribosyl)-5,6-dimethylbenzimidazole + Adenosine-GDP-cobinamide -> Adenosylcobalamin-phosphate + GMP + H+ | cytosol | - | ECOK1_2191 | -
ADOCBLPP: Adenosylcobalamin phosphate phosphatase | Adenosylcobalamin-phosphate [cytosol] + H2O [periplasm] -> Adenosylcobalamin [cytosol] + Phosphate [periplasm] | several | - | ECOK1_0648 | -
NAMNPP: nicotinic acid mononucleotide pyrophosphorylase | ATP + H2O + Nicotinate + 5-Phospho-alpha-D-ribose 1-diphosphate -> ADP + Nicotinate D-ribonucleotide + Phosphate + Diphosphate | cytosol | 6.3.4.21 | ECOK1_0998 | -
ASPO5: L-aspartate oxidase | L-Aspartate + Fumarate -> H+ + Iminoaspartate + Succinate | cytosol | 1.5.99 | ECOK1_2919 | -
ASPO6: L-aspartate oxidase | L-Aspartate + O2 -> Hydrogen peroxide + H+ + Iminoaspartate | cytosol | 1.4.3.16 | ECOK1_2919 | -
CHRPL: Chorismate pyruvate lyase | chorismate -> 4-Hydroxybenzoate + Pyruvate | cytosol | 4.1.3.40 | ECOK1_4526 | -
CPMPS: cyclic pyranopterin monophosphate synthase | GTP + H2O -> cyclic pyranopterin monophosphate + Diphosphate | cytosol | 4.1.99.18 | ECOK1_0783 and ECOK1_0785 | -
DB4PS: 3,4-Dihydroxy-2-butanone-4-phosphate synthase | D-Ribulose 5-phosphate -> 3,4-dihydroxy-2-butanone 4-phosphate + Formate + H+ | cytosol | 4.1.99.12 | ECOK1_3477 | -
RBFSa: riboflavin synthase | 4-(1-D-Ribitylamino)-5-aminouracil + 3,4-dihydroxy-2-butanone 4-phosphate -> 6,7-Dimethyl-8-(1-D-ribityl)lumazine + 2 H2O + Phosphate | cytosol | 2.5.1.78, 2.5.1.9 | ECOK1_1782 | -
RBFSb: riboflavin synthase | 2 6,7-Dimethyl-8-(1-D-ribityl)lumazine -> 4-(1-D-Ribitylamino)-5-aminouracil + Riboflavin | cytosol | 2.5.1.9 | ECOK1_0395 | -
FLVR: flavin reductase | H+ + NADPH + Riboflavin -> NADP+ + Reduced riboflavin | cytosol | 1.5.1.30, 1.5.1.41 | ECOK1_4313 or (ECOK1_3134 and ECOK1_3135) | -
FLVRx: flavin reductase (NAD) | H+ + NADH + Riboflavin -> NAD+ + Reduced riboflavin | cytosol | 1.5.1.36, 1.5.1.41 | ECOK1_4313 | -
RBFK: riboflavin kinase | ATP + Riboflavin -> ADP + FMN + H+ | cytosol | 2.7.1.26 | ECOK1_0021 | -
FMNAT: FMN adenylyltransferase | ATP + FMN + H+ -> FAD + Diphosphate | cytosol | 2.7.7.2 | ECOK1_0021 | -
FMNRx: FMN reductase | FMN + H+ + NADH -> Reduced FMN + NAD+ | cytosol | 1.5.1.-, 1.5.1.36, 1.5.1.39 | ECOK1_1004 or ECOK1_4313 | -
FMNRx2: FMN reductase | FMN + H+ + NADPH -> Reduced FMN + NADP+ | cytosol | 1.5.1.-, 1.5.1.38, 1.5.1.39 | ECOK1_4313 or ECOK1_1004 or (ECOK1_3134 and ECOK1_3135) | -
DHBSH: 2,3-dihydroxybenzoylserine hydrolase | 2,3-dihydroxybenzoylserine + H2O -> 2,3-Dihydroxybenzoate + L-Serine | cytosol | - | - | -
DHBD: 2,3-dihydro-2,3-dihydroxybenzoate dehydrogenase | 2,3-Dihydro-2,3-dihydroxybenzoate + NAD+ <-> 2,3-Dihydroxybenzoate + H+ + NADH | cytosol | 1.3.1.28 | ECOK1_0608 | -
DHBS: 2,3-dihydroxybenzoate adenylate synthase | 2,3-Dihydroxybenzoate + ATP + H+ -> (2,3-Dihydroxybenzoyl)adenylate + Diphosphate | cytosol | 2.7.7.58 | ECOK1_0606 | -
ENTCS: enterochelin synthase | 3 (2,3-Dihydroxybenzoyl)adenylate + 3 L-seryl-AMP -> 6 AMP + Enterochelin + 9 H+ | cytosol | - | ECOK1_0593 | -
SERASr: (L-seryl)adenylate synthase | ATP + H+ + L-Serine <-> Diphosphate + L-seryl-AMP | cytosol | - | ECOK1_0598 | -
DXYLK: 1-Deoxy-D-xylulose kinase | ATP + 1-deoxy-D-xylulose -> ADP + 1-deoxy-D-xylulose 5-phosphate + H+ | cytosol | 2.7.1 | ECOK1_4011 | -
E4PD: Erythrose 4-phosphate dehydrogenase | D-Erythrose 4-phosphate + H2O + NAD+ <-> 4-Phospho-D-erythronate + 2 H+ + NADH | cytosol | 1.2.1.72 | ECOK1_3310 or ECOK1_1898 | -
PERD: Erythronate 4-phosphate (4per) dehydrogenase | 4-Phospho-D-erythronate + NAD+ <-> H+ + NADH + 2-Oxo-3-hydroxy-4-phosphobutanoate | cytosol | 1.1.1.290 | ECOK1_2553 | -
FADRx: FAD reductase | FAD + H+ + NADH -> FADH2 + NAD+ | cytosol | 1.5.1.36, 1.5.1.37, 1.5.1.45 | ECOK1_4313 | -
FADRx2: FAD reductase | FAD + H+ + NADPH -> FADH2 + NADP+ | cytosol | 1.5.1.30, 1.5.1.45 | ECOK1_3134 and ECOK1_3135 | -
GDPDPK: GDP diphosphokinase | ATP + GDP -> AMP + H+ + Guanosine 3',5'-bis(diphosphate) | cytosol | 2.7.6.5 | ECOK1_3158 or ECOK1_4092 | -
PPGPPDP: guanosine-3',5'-bis(diphosphate) 3'-diphosphatase | H2O + Guanosine 3',5'-bis(diphosphate) -> GDP + Diphosphate | cytosol | 3.1.7.2 | ECOK1_4092 | -
GTHRDHpp: glutathione hydralase (periplasmic) | Reduced glutathione + H2O -> Cys-Gly + L-Glutamate | periplasm | 3.4.19, 3.4.19.13 | ECOK1_3869 | -
GTPCI: GTP cyclohydrolase I | GTP + H2O -> 2-Amino-4-hydroxy-6-(erythro-1,2,3-trihydroxypropyl)dihydropteridine triphosphate + Formate + H+ | cytosol | 3.5.4.16 | ECOK1_2384 | -
CPH4S: 6-carboxy-5,6,7,8-tetrahydropterin synthase | 2-Amino-4-hydroxy-6-(erythro-1,2,3-trihydroxypropyl)dihydropteridine triphosphate + H2O -> Acetaldehyde + 6-carboxy-5,6,7,8-tetrahydropterin + H+ + Inorganic triphosphate | cytosol | 4.1.2.50 | ECOK1_3136 | -
CDGS: 7-deaza-7-carboxyguanine synthase | 6-carboxy-5,6,7,8-tetrahydropterin + H+ -> 7-deaza-7-carboxyguanine + Ammonium | cytosol | 4.3.99.3 | - | -
CCGS: 7-cyano-7-carbaguanine synthase | ATP + 7-deaza-7-carboxyguanine + Ammonium -> ADP + H2O + H+ + Phosphate + 7-cyano-7-carbaguanine | cytosol | 6.3.4.20 | ECOK1_0426 | -
CDGR: 7-cyano-7-deazaguanine reductase | 3 H+ + 2 NADPH + 7-cyano-7-carbaguanine -> 2 NADP+ + 7-aminomethyl-7-deazaguanine | cytosol | 1.7.1.13 | ECOK1_3170 | -
DHPTPE: dihydroneopterin triphosphate 2'-epimerase | 2-Amino-4-hydroxy-6-(erythro-1,2,3-trihydroxypropyl)dihydropteridine triphosphate <-> dihydromonapterin-triphosphate | cytosol | 5.1.99. | ECOK1_2536 | -
DNTPPA: Dihydroneopterin triphosphate pyrophosphatase | 2-Amino-4-hydroxy-6-(erythro-1,2,3-trihydroxypropyl)dihydropteridine triphosphate + H2O -> Dihydroneopterin monophosphate + H+ + Diphosphate | cytosol | 3.6.1.67 | ECOK1_0100 or ECOK1_1984 | -
DNMPPA: Dihydroneopterin monophosphate dephosphorylase | Dihydroneopterin monophosphate + H2O -> Dihydroneopterin + Phosphate | cytosol | 3.6.1, 3.6.1.- | - | -
DHNPA2r: dihydroneopterin aldolase reversible | Dihydroneopterin <-> 6-hydroxymethyl dihydropterin + Glycolaldehyde | cytosol | 4.1.2.25 | ECOK1_3489 | -
HPPK2: 6-hydroxymethyl-dihydropterin pyrophosphokinase | 6-hydroxymethyl dihydropterin + ATP -> 6-hydroxymethyl-dihydropterin pyrophosphate + AMP + H+ | cytosol | 2.7.6.3 | ECOK1_0144 | -
DHNPTE: Dihydroneopterin epimerase | Dihydroneopterin <-> Dihydromonapterin | cytosol | - | ECOK1_3489 | -
DHMPTR: Dihydromonapterin reductase | Dihydromonapterin + H+ + NADPH -> NADP+ + Tetrahydromonapterin | cytosol | - | ECOK1_1725 | -
GTPCII2: GTP cyclohydrolase II (25drapp) | GTP + 3 H2O -> 2,5-Diamino-6-(ribosylamino)-4-(3H)-pyrimidinone 5'-phosphate + Formate + 2 H+ + Diphosphate | cytosol | 3.5.4.25 | ECOK1_1492 | -
DHPPDA2: diaminohydroxyphosphoribosylaminopryrimidine deaminase (25drapp) | 2,5-Diamino-6-(ribosylamino)-4-(3H)-pyrimidinone 5'-phosphate + H2O + H+ -> 5-Amino-6-(5'-phosphoribosylamino)uracil + Ammonium | cytosol | 3.5.4.26 | ECOK1_0394 | -
APRAUR: 5-amino-6-(5-phosphoribosylamino)uracil reductase | 5-Amino-6-(5'-phosphoribosylamino)uracil + H+ + NADPH -> 5-Amino-6-(5'-phosphoribitylamino)uracil + NADP+ | cytosol | 1.1.1.193 | ECOK1_0394 | -
PMDPHT: pyrimidine phosphatase | 5-Amino-6-(5'-phosphoribitylamino)uracil + H2O -> 4-(1-D-Ribitylamino)-5-aminouracil + Phosphate | cytosol | 3.1.3.-, 3.1.3.104 | - | -
GTPDPK: GTP diphosphokinase | ATP + GTP -> AMP + Guanosine 3'-diphosphate 5'-triphosphate + H+ | cytosol | 2.7.6.5 | ECOK1_3158 | -
GDPTPDP: guanosine 3'-diphosphate 5'-triphosphate 3'-diphosphatase | Guanosine 3'-diphosphate 5'-triphosphate + H2O -> GTP + Diphosphate | cytosol | 3.1.7.2 | ECOK1_4092 | -
GTPDPDP: guanosine-5'-triphosphate,3'-diphosphate diphosphatase | Guanosine 3'-diphosphate 5'-triphosphate + H2O -> H+ + Phosphate + Guanosine 3',5'-bis(diphosphate) | cytosol | 3.6.1.11, 3.6.1.40 | ECOK1_4224 | -
HETZK: hydroxyethylthiazole kinase | 4-Methyl-5-(2-hydroxyethyl)-thiazole + ATP -> 4-Methyl-5-(2-phosphoethyl)-thiazole + ADP + H+ | cytosol | 2.7.1.50 | ECOK1_2334 | -
HMPK1: hydroxymethylpyrimidine kinase (ATP) | 4-Amino-5-hydroxymethyl-2-methylpyrimidine + ATP -> 4-Amino-2-methyl-5-phosphomethylpyrimidine + ADP + H+ | cytosol | 2.7.1.49 | ECOK1_2333 or ECOK1_2735 | -
ICHORS: isochorismate synthase | chorismate <-> Isochorismate | cytosol | 5.4.4.2 | ECOK1_2502 | -
ICHORT: isochorismatase | H2O + Isochorismate -> 2,3-Dihydro-2,3-dihydroxybenzoate + Pyruvate | cytosol | 3.3.2.1 | ECOK1_0607 | -
LIPATPT: Lipoate-ATP adenylate transferase | ATP + Lipoate -> lipoyl-AMP + Diphosphate | cytosol | 2.7.7.63, 6.3.1.20 | ECOK1_4953 | -
LIPAMPL: Lipoyl-adenylate protein ligase | lipoyl-AMP -> AMP + lipoate (protein bound) | cytosol | - | ECOK1_4953 | -
LIPOCT: Lipoyl(octanoyl) transferase | H+ + Octanoyl-ACP (n-C8:0ACP) -> acyl carrier protein + octanoate (protein bound) | cytosol | - | ECOK1_0639 | -
MALCOAMT: Malonyl-CoA methyltransferase | S-Adenosyl-L-methionine + Malonyl-CoA -> S-Adenosyl-L-homocysteine + malonyl-CoA methyl ester | cytosol | - | ECOK1_0779 | -
OGMEACPS: 3-Oxo-glutaryl-[ACP] methyl ester synthase | H+ + Malonyl-[acyl-carrier protein] + malonyl-CoA methyl ester -> CO2 + CoA + 3-Oxo-glutaryl-[acyl-carrier protein] methyl ester | cytosol | - | ECOK1_1198 | -
OGMEACPR: 3-Oxo-glutaryl-[ACP] methyl ester reductase | H+ + NADPH + 3-Oxo-glutaryl-[acyl-carrier protein] methyl ester -> 3-Hydroxyglutaryl-[acyl-carrier protein] methyl ester + NADP+ | cytosol | - | ECOK1_1200 | -
OGMEACPD: 3-Oxo-glutaryl-[ACP] methyl ester dehydratase | 3-Hydroxyglutaryl-[acyl-carrier protein] methyl ester -> Enoylglutaryl-[acyl-carrier protein] methyl ester + H2O | cytosol | 4.2.1.59 | ECOK1_0181 | -
EGMEACPR: Enoylglutaryl-[ACP] methyl ester reductase | Enoylglutaryl-[acyl-carrier protein] methyl ester + H+ + NADPH -> Glutaryl-[acyl-carrier protein] methyl ester + NADP+ | cytosol | 1.3.1.10 | ECOK1_1505 | -
OPMEACPS: 3-Oxo-pimeloyl-[ACP] methyl ester synthase | Glutaryl-[acyl-carrier protein] methyl ester + H+ + Malonyl-[acyl-carrier protein] -> acyl carrier protein + CO2 + 3-Oxo-pimeloyl-[acyl-carrier protein] methyl ester | cytosol | - | ECOK1_2605 | -
OPMEACPR: 3-Oxo-pimeloyl-[ACP] methyl ester reductase | H+ + NADPH + 3-Oxo-pimeloyl-[acyl-carrier protein] methyl ester -> 3-Hydroxypimeloyl-[acyl-carrier protein] methyl ester + NADP+ | cytosol | - | ECOK1_1200 | -
OPMEACPD: 3-Oxo-pimeloyl-[ACP] methyl ester dehydratase | 3-Hydroxypimeloyl-[acyl-carrier protein] methyl ester -> Enoylpimeloyl-[acyl-carrier protein] methyl ester + H2O | cytosol | 4.2.1.59 | ECOK1_0181 | -
EPMEACPR: Enoylpimeloyl-[ACP] methyl ester reductase | Enoylpimeloyl-[acyl-carrier protein] methyl ester + H+ + NADPH -> NADP+ + Pimeloyl-[acyl-carrier protein] methyl ester | cytosol | 1.3.1.10 | ECOK1_1505 | -
PMEACPE: Pimeloyl-[ACP] methyl ester esterase | H2O + Pimeloyl-[acyl-carrier protein] methyl ester -> Methanol + Pimeloyl-[acyl-carrier protein] | cytosol | 3.1.1.85 | ECOK1_3826 | -
MOHMT: 3-methyl-2-oxobutanoate hydroxymethyltransferase | 3-Methyl-2-oxobutanoate + H2O + 5,10-Methylenetetrahydrofolate -> 2-Dehydropantoate + 5,6,7,8-Tetrahydrofolate | cytosol | 2.1.2.11 | ECOK1_0136 | -
DPR: 2-dehydropantoate 2-reductase | 2-Dehydropantoate + H+ + NADPH -> NADP+ + (R)-Pantoate | cytosol | 1.1.1.169 | ECOK1_0405 or ECOK1_4221 | -
NADDP: NAD diphosphatase | H2O + NAD+ -> AMP + 2 H+ + NMN | cytosol | 3.6.1.22, 3.6.1.9 | ECOK1_4472 or ECOK1_2728 | -
NMNAT: nicotinamide-nucleotide adenylyltransferase | ATP + H+ + NMN -> NAD+ + Diphosphate | cytosol | 2.7.7.1, 2.7.7.18 | ECOK1_4957 or ECOK1_0649 | -
NMNDA: nicotinamide-nucleotide amidase | H2O + NMN -> Ammonium + Nicotinate D-ribonucleotide | cytosol | 3.5.1.42 | - | -
NMNN: NMN nucleosidase | H2O + NMN -> H+ + Nicotinamide + alpha-D-Ribose 5-phosphate | cytosol | 3.2.2.14 | - | -
NNAM: nicotinamidase | H2O + Nicotinamide -> Nicotinate + Ammonium | cytosol | 3.5.1.19 | ECOK1_1887 | -
NADK: NAD kinase | ATP + NAD+ -> ADP + H+ + NADP+ | cytosol | 2.7.1.23 | ECOK1_2960 | -
NADN: NAD nucleosidase | H2O + NAD+ -> ADPribose + H+ + Nicotinamide | cytosol | 3.2.2.5, 3.2.2.6, 3.5.1.- | - | -
NADPPPS: NADP phosphatase | H2O + NADP+ -> NAD+ + Phosphate | cytosol | 3.1.3.-, 3.1.3.1, 3.1.3.2 | - | -
NADS1: NAD synthase (nh3) | ATP + Deamino-NAD+ + Ammonium -> AMP + H+ + NAD+ + Diphosphate | cytosol | 6.3.1.5, 6.3.5.1 | ECOK1_1860 | -
OCTNLL: Octanoate non-lipoylated apo domain ligase | ATP + H+ + octanoate (n-C8:0) -> AMP + octanoate (protein bound) + Diphosphate | cytosol | - | ECOK1_4953 | -
TMK: thiamine kinase | ATP + Thiamin -> ADP + H+ + Thiamin monophosphate | cytosol | 2.7.1.89 | ECOK1_1214 | -
TYRL: tyrosine lyase | S-Adenosyl-L-methionine + NADPH + L-Tyrosine -> p-Cresol + 5'-Deoxyadenosine + dehydroglycine + H+ + L-Methionine + NADP+ | cytosol | 4.1.99.19 | ECOK1_4466 | -
BSORx: Biotin sulfoxide reductase | d-biotin d-sulfoxide + H+ + NADH -> Biotin + H2O + NAD+ | cytosol | - | ECOK1_3996 | -
NMNR: nmn hydrolysis | H2O + NMN -> Phosphate + N-Ribosylnicotinamide | extracellular space | 3.1.3.-, 3.1.3.5 | ECOK1_3136 | -
RNMK: ribosylnicotinamide kinase | ATP + N-Ribosylnicotinamide -> ADP + H+ + NMN | cytosol | 2.7.1.22 | ECOK1_4957 | -
BSORy: Biotin sulfoxide reductase | d-biotin d-sulfoxide + H+ + NADPH -> Biotin + H2O + NADP+ | cytosol | 1.-.-.- | ECOK1_3996 | -
AMMQT8_2: S-adenosylmethione:2-demethylmenaquinone methyltransferase | 2-Demethylmenaquinone 8 + S-Adenosyl-L-methionine -> S-Adenosyl-L-homocysteine + H+ + Menaquinone 8 | cytosol | - | ECOK1_4304 | -
ASPO4: L-aspartate oxidase | L-Aspartate + Menaquinone 8 -> H+ + Iminoaspartate + Menaquinol 8 | cytosol | - | ECOK1_2919 | -